Cardiolipin Biosynthesis CL(15:0/a-17:0/18:0/a-21:0) (SMP0222629)

Organism: Homo sapiens
Category: Metabolite Pathway / Metabolic

Summary:
Cardiolipin (CL) is an important component of the inner mitochondrial membrane where it constitutes about 20% of the total lipid composition. It is essential for the optimal function of numerous enzymes that are involved in mitochondrial energy metabolism (Wikipedia). Cardiolipin biosynthesis occurs mainly in the mitochondria, but there also exists an alternative synthesis route for CDP-diacylglycerol that takes place in the endoplasmic reticulum. This second route may supplement this pathway. All membrane-localized enzymes are coloured dark green in the image. First, dihydroxyacetone phosphate (or glycerone phosphate) from glycolysis is used by the cytosolic enzyme glycerol-3-phosphate dehydrogenase [NAD(+)] to synthesize sn-glycerol 3-phosphate. Second, the mitochondrial outer membrane enzyme glycerol-3-phosphate acyltransferase esterifies an acyl-group to the sn-1 position of sn-glycerol 3-phosphate to form 1-acyl-sn-glycerol 3-phosphate (lysophosphatidic acid or LPA). Third, the enzyme 1-acyl-sn-glycerol-3-phosphate acyltransferase converts LPA into phosphatidic acid (PA or 1,2-diacyl-sn-glycerol 3-phosphate) by esterifying an acyl-group to the sn-2 position of the glycerol backbone. PA is then transferred to the inner mitochondrial membrane to continue cardiolipin synthesis. Fourth, magnesium-dependent phosphatidate cytidylyltransferase catalyzes the conversion of PA into CDP-diacylglycerol. Fifth, CDP-diacylglycerol--glycerol-3-phosphate 3-phosphatidyltransferase synthesizes phosphatidylglycerophosphate (PGP). Sixth, phosphatidylglycerophosphatase and protein-tyrosine phosphatase dephosphorylates PGP to form phosphatidylglycerol (PG). Last, cardiolipin synthase catalyzes the synthesis of cardiolipin by transferring a phosphatidyl group from a second CDP-diacylglycerol to PG. It requires a divalent metal cation cofactor.

Proteins:
Glycerol-3-phosphate dehydrogenase [NAD(+)], cytoplasmic (GPD1, P21695); 1-Acyl-sn-glycerol-3-phosphate acyltransferase epsilon (AGPAT5, Q9NUQ2); Phosphatidate cytidylyltransferase 2 (CDS2, O95674); CDP-diacylglycerol--glycerol-3-phosphate 3-phosphatidyltransferase, mitochondrial (PGS1, Q32NB8); Phosphatidylglycerophosphatase and protein-tyrosine phosphatase 1 (PTPMT1, Q8WUK0); Cardiolipin synthase (CRLS1, Q9UJA2); Glycerol-3-phosphate acyltransferase

Genes in the diagram:
GPAM

Metabolites:
CDP-DG(15:0/15:0); Coenzyme A; Cytidine monophosphate; Cytidine triphosphate; Dihydroxyacetone phosphate; Glycerol 3-phosphate; Hydrogen Ion; LysoPA(15:0/0:0); NAD; NADH; Oleoyl-CoA; PA(15:0/15:0); PG(16:0/16:0); PGP(15:0/15:0); Phosphate; Pyrophosphate; Tetradecanoyl-CoA ; Water

Reactions among these elements:
1. Dihydroxyacetone phosphate + NADH => Glycerol 3-phosphate + NAD; enzyme: Glycerol-3-phosphate dehydrogenase [NAD(+)], cytoplasmic (GPD1)
2. CDP-DG(15:0/15:0) + Glycerol 3-phosphate => PGP(15:0/15:0) + Cytidine monophosphate; enzyme: CDP-diacylglycerol--glycerol-3-phosphate 3-phosphatidyltransferase, mitochondrial

References:
PMID 16678169, PMID 21173190, PMID 22409430, PMID 16460752, PMID 24549054, PMID 7772607, PMID 14702039, PMID 17974005